Carbon fixation in photosynthetic organisms in Roseburia intestinalis XB6B4
Subsystem of Path2Models BMID000000142310, a genome-scale metabolic model of Roseburia intestinalis XB6B4. It holds 17 reactions and 18 genes.
The model assigns no subsystems; reactions are grouped by the KEGG pathway of their KEGG reaction, so a group may be only a fragment of its pathway. Arrows are two-way because the pipeline did not curate directions.

- D-fructofuranose 1,6-bisphosphate(4-) ⇌ D-glyceraldehyde 3-phosphate + glycerone phosphate in the intracellular. D-fructose-1,6-bisphosphate D-glyceraldehyde-3-phosphate-lyase (glycerone-phosphate-forming) (EC 4.1.2.13), encoded by RO1_24870.
- H(+) + NADH(2-) + 3-phosphonato-D-glyceroyl phosphate(4-) ⇌ D-glyceraldehyde 3-phosphate + NAD(+) + phosphate in the intracellular. D-glyceraldehyde-3-phosphate:NAD+ oxidoreductase (phosphorylating) (EC 1.2.1.12, 1.2.1.13, 1.2.1.59), encoded by RO1_27430.
- glycerone phosphate ⇌ D-glyceraldehyde 3-phosphate in the intracellular. D-glyceraldehyde-3-phosphate aldose-ketose-isomerase (EC 5.3.1.1), encoded by RO1_27450.
- sedoheptulose 7-phosphate(2-) + D-glyceraldehyde 3-phosphate ⇌ D-xylulose 5-phosphate(2-) + D-ribose 5-phosphate in the intracellular. Sedoheptulose-7-phosphate:D-glyceraldehyde-3-phosphate glycolaldehyde transferase (EC 2.2.1.1), encoded by RO1_01550 or RO1_01560 or RO1_27580 or RO1_27590.
- D-ribulose 5-phosphate(2-) ⇌ D-ribose 5-phosphate in the intracellular. D-ribose-5-phosphate aldose-ketose-isomerase (EC 5.3.1.20, 5.3.1.6), encoded by RO1_39560.
- D-xylulose 5-phosphate(2-) ⇌ D-ribulose 5-phosphate(2-) in the intracellular. D-Ribulose-5-phosphate 3-epimerase (EC 5.1.3.1), encoded by RO1_39460.
- D-xylulose 5-phosphate(2-) + D-erythrose 4-phosphate(2-) ⇌ D-glyceraldehyde 3-phosphate + beta-D-fructofuranose 6-phosphate(2-) in the intracellular. D-Fructose 6-phosphate:D-glyceraldehyde-3-phosphate glycolaldehyde transferase (EC 2.2.1.1), encoded by RO1_01550 or RO1_01560 or RO1_27580 or RO1_27590.
- H(+) + 3-phosphonato-D-glyceroyl phosphate(4-) + NADPH ⇌ NADP(+) + D-glyceraldehyde 3-phosphate + phosphate in the intracellular. D-glyceraldehyde-3-phosphate:NADP+ oxidoreductase (phosphorylating) (EC 1.2.1.13, 1.2.1.59), encoded by RO1_27430.
- H2O + D-fructofuranose 1,6-bisphosphate(4-) ⇌ beta-D-fructofuranose 6-phosphate(2-) + phosphate in the intracellular. D-Fructose-1,6-bisphosphate 1-phosphohydrolase (EC 3.1.3.11), encoded by RO1_05570 or RO1_01220 or RO1_04120 or RO1_25700.
- NAD(+) + (S)-malate ⇌ NADH(2-) + CO(2) + pyruvate in the intracellular. (S)-malate:NAD+ oxidoreductase (decarboxylating) (EC 1.1.1.38, 1.1.1.39, 1.1.1.40, 4.1.1.3), encoded by RO1_23780.
- CO(2) + ADP + phosphoenolpyruvate ⇌ ATP + oxaloacetate in the intracellular. ATP:oxaloacetate carboxy-lyase (transphosphorylating;phosphoenolpyruvate-forming) (EC 4.1.1.49), encoded by RO1_15280.
- oxaloacetate + L-glutamate ⇌ 2-oxoglutarate + L-aspartate(1-) in the intracellular. L-Aspartate:2-oxoglutarate aminotransferase (EC 2.6.1.1), encoded by RO1_26550.
- pyruvate + L-glutamate ⇌ 2-oxoglutarate + L-alanine zwitterion in the intracellular. L-Alanine:2-oxoglutarate aminotransferase (EC 2.6.1.2), encoded by RO1_26550.
- H(+) + oxaloacetate + phosphate ⇌ CO(2) + H2O + phosphoenolpyruvate in the intracellular. phosphate:oxaloacetate carboxy-lyase (adding phosphate;phosphoenolpyruvate-forming) (EC 4.1.1.31), encoded by RO1_15280.
- pyruvate + ATP + phosphate ⇌ H(+) + diphosphate(3-) + AMP + phosphoenolpyruvate in the intracellular. ATP:pyruvate,phosphate phosphotransferase (EC 2.7.9.1), encoded by RO1_07940.
- D-erythrose 4-phosphate(2-) + glycerone phosphate ⇌ sedoheptulose 1,7-bisphosphate(4-) in the intracellular. Sedoheptulose 1,7-bisphosphate D-glyceraldehyde-3-phosphate-lyase (EC 4.1.2.-, 4.1.2.13), encoded by RO1_24870.
- 3-phosphonato-D-glyceroyl phosphate(4-) + ADP ⇌ 3-phospho-D-glycerate + ATP in the intracellular. ATP:3-phospho-D-glycerate 1-phosphotransferase (EC 2.7.2.3), encoded by RO1_27440.

Genes: RO1_24870, RO1_27430, RO1_27450, RO1_05570, RO1_01220, RO1_04120, RO1_25700, RO1_27440, RO1_15280, RO1_01550, RO1_01560, RO1_27580, RO1_27590, RO1_39560, RO1_39460, RO1_26550, RO1_07940, RO1_23780